Ascorbate and aldarate metabolism in Rhizobium leguminosarum
Subsystem of Rhizobium_leguminosarum_2A1_SEED_model (elenagasl/regolith-fertilization-models), a genome-scale metabolic model of Rhizobium leguminosarum. It holds 8 reactions and 12 genes.
The model file names no subsystems; reactions are grouped by the subsystem or pathway that their identifiers have in BiGG, VMH, KEGG or MetaCyc, so a group may be only a fragment of its pathway.

1. galactarate hydro lyase 5 dehydro 4 deoxy D glucarate forming, EC 4.2.1.42
   D-Mucic acid -> H2O + 5-Dehydro-4-deoxy-D-glucarate  (cytosol_0)
   Genes: fig|384.1066.peg.2245 or fig|384.1066.peg.3220

2. 5-Dehydro-4-deoxy-D-glucarate hydro-lyase (decarboxylating), EC 4.2.1.41
   H+ + 5-Dehydro-4-deoxy-D-glucarate -> H2O + CO2 + 2,5-Dioxopentanoate  (cytosol_0)
   Genes: fig|384.1066.peg.8088 or fig|384.1066.peg.3879

3. 5-Dehydro-4-deoxy-D-glucarate tartronate-semialdehyde-lyase, EC 4.1.2.20
   5-Dehydro-4-deoxy-D-glucarate <-> Pyruvate + Tartronate semialdehyde  (cytosol_0)
   Genes: fig|384.1066.peg.354

4. rxn02346, EC 4.1.2.20
   Pyruvate + Tartronate semialdehyde <-> 2-Dehydro-3-deoxy-D-glucarate  (cytosol_0)
   Genes: fig|384.1066.peg.354

5. rxn07488, EC 5.1.3.-
   GDP-L-gulose <-> GDP-L-galactose  (cytosol_0)
   Genes: fig|384.1066.peg.5557

6. rxn07493, EC 2.7.7.-, 2.7.7.69
   Phosphate + H+ + GDP-L-galactose <-> GDP + L-Galactose 1-phosphate  (cytosol_0)
   Genes: fig|384.1066.peg.5243

7. L-Arabinonate hydro-lyase, EC 4.2.1.25
   L-Arabinonate -> H2O + 2-Dehydro-3-deoxy-L-pentonate  (cytosol_0)
   Genes: fig|384.1066.peg.5473

8. 2-Dehydro-3-deoxy-L-arabinonate hydro-lyase, EC 4.2.1.141, 4.2.1.43
   2-Dehydro-3-deoxy-L-pentonate -> H2O + 2,5-Dioxopentanoate  (cytosol_0)
   Genes: fig|384.1066.peg.7705 or (fig|384.1066.peg.6415 or fig|384.1066.peg.2248 or fig|384.1066.peg.2254)

Genes: fig|384.1066.peg.2245, fig|384.1066.peg.3220, fig|384.1066.peg.5557, fig|384.1066.peg.8088, fig|384.1066.peg.3879, fig|384.1066.peg.5473, fig|384.1066.peg.354, fig|384.1066.peg.5243, fig|384.1066.peg.7705, fig|384.1066.peg.6415, fig|384.1066.peg.2248, fig|384.1066.peg.2254